One subsystem of AGORA2 Enterococcus faecium 1230933, a genome-scale metabolic model of Enterococcus faecium 1230933, version 2.01: 12 reactions and 15 genes.

reaction | equation | compartment | EC | gene rule | PMID
NAD Kinase | ATP + Nicotinamide adenine dinucleotide → ADP + proton + Nicotinamide adenine dinucleotide phosphate | cytosol | 2.7.1.23 | E6A31_RS11660 or EFPG_RS11980 | -
NAD kinase (dTTP) | dTTP + Nicotinamide adenine dinucleotide → dTDP + proton + Nicotinamide adenine dinucleotide phosphate | cytosol | 2.7.1.23 | E6A31_RS11660 or EFPG_RS11980 | -
nicotinamide-nucleotide adenylyltransferase | ATP + proton + NMN → Nicotinamide adenine dinucleotide + Diphosphate | cytosol | 2.7.7.1, 2.7.7.18 | WP_033795144.1 or EFPG_RS11590 | -
NMN phosphatase | ADP + proton + NMN → ATP + N-Ribosylnicotinamide | cytosol | 3.1.3.2 | EFPG_RS03050 | -
Purine-Nucleoside Phosphorylase | hydrogenphosphate + N-Ribosylnicotinamide ⇌ proton + Nicotinamide + alpha-D-Ribose 1-phosphate | cytosol | 2.4.2.-, 2.4.2.1 | (EFPG_RS04050 or EFPG_RS04045) or (deoD or E6A31_RS00285) | -
nicotinamidase | Water + Nicotinamide → Nicotinate + Ammonium | cytosol | 3.5.1.19 | EFPG_RS06160 | -
NAPRTase | proton + Nicotinate + 5-Phospho-alpha-D-ribose 1-diphosphate → Nicotinate D-ribonucleotide + Diphosphate | cytosol | 2.4.2.11 | E6A31_RS10735 or EFPG_RS10395 | -
Nicotinate-Nucleotide Adenylyltransferase | ATP + proton + Nicotinate D-ribonucleotide → Deamino-NAD+ + Diphosphate | cytosol | 2.7.7.1, 2.7.7.18 | 565656.3.2256.peg | -
NAD synthase (nh3) | ATP + Deamino-NAD+ + Ammonium → AMP + proton + Nicotinamide adenine dinucleotide + Diphosphate | cytosol | 6.3.1.5, 6.3.5.1 | 565656.3.2066.peg | -
Nicotinate-nucleotide dimethylbenzimidazole phosphoribosyltransferase | 5,6-Dimethylbenzimidazole + Nicotinate D-ribonucleotide → N1-(5-Phospho-alpha-D-ribosyl)-5,6-dimethylbenzimidazole + proton + Nicotinate | cytosol | 2.4.2.21 | - | -
nucleotide phosphatase | proton + Nicotinate + alpha-D-Ribose 1-phosphate ⇌ Nicotinate D-ribonucleoside + hydrogenphosphate | cytosol | 2.4.2.1 | (EFPG_RS04045 or EFPG_RS04050) or (deoD or E6A31_RS00285) | -
NADH peroxidase | Hydrogen peroxide + proton + Nicotinamide adenine dinucleotide - reduced → 2 Water + Nicotinamide adenine dinucleotide | cytosol | - | EFPG_RS05390 or EFPG_RS05390 | -

Subsystem: NAD metabolism